ReBMSucc (HelgeMonsson/MasterThesis): Transport, Inner Membrane (part 1 of 3)
Organism: Escherichia coli str. K-12 substr. MG1655
366 reactions and 299 genes.
The model file names no subsystems; reactions are grouped by the subsystem or pathway that their identifiers have in BiGG, VMH, KEGG or MetaCyc, so a group may be only a fragment of its pathway.

- 1,2-Diacyl-sn-glycerol (didodecanoyl, n-C12:0) [periplasm] => 1,2-Diacyl-sn-glycerol (didodecanoyl, n-C12:0) [cytosol]. 1,2 diacylglycerol transport via flipping (periplasm to cytoplasm, n-C12:0), no gene assigned.
- 1,2-Diacyl-sn-glycerol (ditetradecanoyl, n-C14:0) [periplasm] => 1,2-Diacyl-sn-glycerol (ditetradecanoyl, n-C14:0) [cytosol]. 1,2 diacylglycerol transport via flipping (periplasm to cytoplasm, n-C14:0), no gene assigned.
- 1,2-Diacyl-sn-glycerol (ditetradec-7-enoyl, n-C14:1) [periplasm] => 1,2-Diacyl-sn-glycerol (ditetradec-7-enoyl, n-C14:1) [cytosol]. 1,2 diacylglycerol transport via flipping (periplasm to cytoplasm, n-C14:1), no gene assigned.
- 1,2-Diacyl-sn-glycerol (dihexadecanoyl, n-C16:0) [periplasm] => 1,2-Diacyl-sn-glycerol (dihexadecanoyl, n-C16:0) [cytosol]. 1,2 diacylglycerol transport via flipping (periplasm to cytoplasm, n-C16:0), no gene assigned.
- 1,2-Diacyl-sn-glycerol (dihexadec-9-enoyl, n-C16:1) [periplasm] => 1,2-Diacyl-sn-glycerol (dihexadec-9-enoyl, n-C16:1) [cytosol]. 1,2 diacylglycerol transport via flipping (periplasm to cytoplasm, n-C16:1), no gene assigned.
- 1,2-Diacyl-sn-glycerol (dioctadecanoyl, n-C18:0) [periplasm] => 1,2-Diacyl-sn-glycerol (dioctadecanoyl, n-C18:0) [cytosol]. 1,2 diacylglycerol transport via flipping (periplasm to cytoplasm, n-C18:0), no gene assigned.
- 1,2-Diacyl-sn-glycerol (dioctadec-11-enoyl, n-C18:1) [periplasm] => 1,2-Diacyl-sn-glycerol (dioctadec-11-enoyl, n-C18:1) [cytosol]. 1,2 diacylglycerol transport via flipping (periplasm to cytoplasm, n-C18:1), no gene assigned.
- (R)-Propane-1,2-diol [periplasm] <=> (R)-Propane-1,2-diol [cytosol]. (R)-Propane-1,2-diol facilitated transport (periplasm), no gene assigned.
- (S)-Propane-1,2-diol [periplasm] <=> (S)-Propane-1,2-diol [cytosol]. (S)-Propane-1,2-diol facilitated transport (periplasm), no gene assigned.
- 1,4-alpha-D-glucan [periplasm] + ATP [cytosol] + H2O [cytosol] => 1,4-alpha-D-glucan [cytosol] + ADP [cytosol] + H+ [cytosol] + Phosphate [cytosol]. 1,4-alpha-D-glucan transport via ABC system (periplasm), encoded by malG [b4032] and malE [b4034] and malK [b4035] and malF [b4033].
- 2,3-diaminopropionate [periplasm] + H+ [periplasm] => 2,3-diaminopropionate [cytosol] + H+ [cytosol]. 2,3-diaminopropionate transport in via proton symport, no gene assigned.
- 2,3-Dioxo-L-gulonate [periplasm] + Sodium [periplasm] => 2,3-Dioxo-L-gulonate [cytosol] + Sodium [cytosol]. Na+/ 2,3-Dioxo-L-gulonate symport (periplasm), encoded by yiaM [b3577] and yiaO [b3579] and yiaN [b3578].
- 2-dodecanoyl-sn-glycerol 3-phosphate [periplasm] => 2-dodecanoyl-sn-glycerol 3-phosphate [cytosol]. 2-Acyl-sn-glycero-3-phosphatidate (n-C12:0) transporter via facilitated diffusion (periplasm), encoded by lplT [b2835].
- 2-tetradecanoyl-sn-glycerol 3-phosphate [periplasm] => 2-tetradecanoyl-sn-glycerol 3-phosphate [cytosol]. 2-Acyl-sn-glycero-3-phosphatidate (n-C14:0) transporter via facilitated diffusion (periplasm), encoded by lplT [b2835].
- 2-tetradec-7-enoyl-sn-glycerol 3-phosphate [periplasm] => 2-tetradec-7-enoyl-sn-glycerol 3-phosphate [cytosol]. 2-Acyl-sn-glycero-3-phosphatidate (n-C14:1) transporter via facilitated diffusion (periplasm), encoded by lplT [b2835].
- 2-hexadecanoyl-sn-glycerol 3-phosphate [periplasm] => 2-hexadecanoyl-sn-glycerol 3-phosphate [cytosol]. 2-Acyl-sn-glycero-3-phosphatidate (n-C16:0) transporter via facilitated diffusion (periplasm), encoded by lplT [b2835].
- 2-hexadec-9-enoyl-sn-glycerol 3-phosphate [periplasm] => 2-hexadec-9-enoyl-sn-glycerol 3-phosphate [cytosol]. 2-Acyl-sn-glycero-3-phosphatidate (n-C16:1) transporter via facilitated diffusion (periplasm), encoded by lplT [b2835].
- 2-octadecanoyl-sn-glycerol 3-phosphate [periplasm] => 2-octadecanoyl-sn-glycerol 3-phosphate [cytosol]. 2-Acyl-sn-glycero-3-phosphatidate (n-C18:0) transporter via facilitated diffusion (periplasm), encoded by lplT [b2835].
- 2-octadec-11-enoyl-sn-glycerol 3-phosphate [periplasm] => 2-octadec-11-enoyl-sn-glycerol 3-phosphate [cytosol]. 2-Acyl-sn-glycero-3-phosphatidate (n-C18:1) transporter via facilitated diffusion (periplasm), encoded by lplT [b2835].
- 2-Acyl-sn-glycero-3-phosphoethanolamine (n-C12:0) [periplasm] => 2-Acyl-sn-glycero-3-phosphoethanolamine (n-C12:0) [cytosol]. 2-Acyl-sn-glycero-3-phosphoethanolamine (n-C12:0) transporter via facilitated diffusion (periplasm), encoded by lplT [b2835].
- 2-Acyl-sn-glycero-3-phosphoethanolamine (n-C14:0) [periplasm] => 2-Acyl-sn-glycero-3-phosphoethanolamine (n-C14:0) [cytosol]. 2-Acyl-sn-glycero-3-phosphoethanolamine (n-C14:0) transporter via facilitated diffusion (periplasm), encoded by lplT [b2835].
- 2-Acyl-sn-glycero-3-phosphoethanolamine (n-C14:1) [periplasm] => 2-Acyl-sn-glycero-3-phosphoethanolamine (n-C14:1) [cytosol]. 2-Acyl-sn-glycero-3-phosphoethanolamine (n-C14:1) transporter via facilitated diffusion (periplasm), encoded by lplT [b2835].
- 2-Acyl-sn-glycero-3-phosphoethanolamine (n-C16:0) [periplasm] => 2-Acyl-sn-glycero-3-phosphoethanolamine (n-C16:0) [cytosol]. 2-Acyl-sn-glycero-3-phosphoethanolamine (n-C16:0) transporter via facilitated diffusion (periplasm), encoded by lplT [b2835].
- 2-Acyl-sn-glycero-3-phosphoethanolamine (n-C16:1) [periplasm] => 2-Acyl-sn-glycero-3-phosphoethanolamine (n-C16:1) [cytosol]. 2-Acyl-sn-glycero-3-phosphoethanolamine (n-C16:1) transporter via facilitated diffusion (periplasm), encoded by lplT [b2835].
- 2-Acyl-sn-glycero-3-phosphoethanolamine (n-C18:0) [periplasm] => 2-Acyl-sn-glycero-3-phosphoethanolamine (n-C18:0) [cytosol]. 2-Acyl-sn-glycero-3-phosphoethanolamine (n-C18:0) transporter via facilitated diffusion (periplasm), encoded by lplT [b2835].
- 2-Acyl-sn-glycero-3-phosphoethanolamine (n-C18:1) [periplasm] => 2-Acyl-sn-glycero-3-phosphoethanolamine (n-C18:1) [cytosol]. 2-Acyl-sn-glycero-3-phosphoethanolamine (n-C18:1) transporter via facilitated diffusion (periplasm), encoded by lplT [b2835].
- 2-Acyl-sn-glycero-3-phosphoglycerol (n-C12:0) [periplasm] => 2-Acyl-sn-glycero-3-phosphoglycerol (n-C12:0) [cytosol]. 2-Acyl-sn-glycero-3-phosphoglycerol (n-C12:0) transporter via facilitated diffusion (periplasm), encoded by lplT [b2835].
- 2-Acyl-sn-glycero-3-phosphoglycerol (n-C14:0) [periplasm] => 2-Acyl-sn-glycero-3-phosphoglycerol (n-C14:0) [cytosol]. 2-Acyl-sn-glycero-3-phosphoglycerol (n-C14:0) transporter via facilitated diffusion (periplasm), encoded by lplT [b2835].
- 2-Acyl-sn-glycero-3-phosphoglycerol (n-C14:1) [periplasm] => 2-Acyl-sn-glycero-3-phosphoglycerol (n-C14:1) [cytosol]. 2-Acyl-sn-glycero-3-phosphoglycerol (n-C14:1) transporter via facilitated diffusion (periplasm), encoded by lplT [b2835].
- 2-Acyl-sn-glycero-3-phosphoglycerol (n-C16:0) [periplasm] => 2-Acyl-sn-glycero-3-phosphoglycerol (n-C16:0) [cytosol]. 2-Acyl-sn-glycero-3-phosphoglycerol (n-C16:0) transporter via facilitated diffusion (periplasm), encoded by lplT [b2835].
- 2-Acyl-sn-glycero-3-phosphoglycerol (n-C16:1) [periplasm] => 2-Acyl-sn-glycero-3-phosphoglycerol (n-C16:1) [cytosol]. 2-Acyl-sn-glycero-3-phosphoglycerol (n-C16:1) transporter via facilitated diffusion (periplasm), encoded by lplT [b2835].
- 2-Acyl-sn-glycero-3-phosphoglycerol (n-C18:0) [periplasm] => 2-Acyl-sn-glycero-3-phosphoglycerol (n-C18:0) [cytosol]. 2-Acyl-sn-glycero-3-phosphoglycerol (n-C18:0) transporter via facilitated diffusion (periplasm), encoded by lplT [b2835].
- 2-Acyl-sn-glycero-3-phosphoglycerol (n-C18:1) [periplasm] => 2-Acyl-sn-glycero-3-phosphoglycerol (n-C18:1) [cytosol]. 2-Acyl-sn-glycero-3-phosphoglycerol (n-C18:1) transporter via facilitated diffusion (periplasm), encoded by lplT [b2835].
- 2 Deoxy D glucose [periplasm] + Phosphoenolpyruvate [cytosol] => 2 Deoxy D glucose 6 phosphate [cytosol] + Pyruvate [cytosol]. 2-Deoxy-D-glucose transport via PEP:Pyr PTS (periplasm), encoded by ptsH [b2415] and manX [b1817] and manZ [b1819] and ptsI [b2416] and manY [b1818].
- H+ [periplasm] + Pyruvate [periplasm] <=> H+ [cytosol] + Pyruvate [cytosol]. Pyruvate reversible transport via proton symport (periplasm), no gene assigned.
- 3-Hydroxypropanoate [cytosol] + H+ [cytosol] => 3-Hydroxypropanoate [periplasm] + H+ [periplasm]. 3-hydroxypropionate transport via proton symport (periplasm), no gene assigned.
- 4-aminobenzoyl-glutamate [periplasm] + H+ [periplasm] <=> 4-aminobenzoyl-glutamate [cytosol] + H+ [cytosol]. P-aminobenzoyl glutamate:H+ symporter, encoded by abgT [b1336].
- 4-Hydroxybenzoate [cytosol] + H+ [periplasm] => 4-Hydroxybenzoate [periplasm] + H+ [cytosol]. 4-hydroxybenzoate transport out via antiporter, encoded by aaeB [b3240] and aaeA [b3241].
- 5-Dehydro-D-gluconate [periplasm] + H+ [periplasm] <=> 5-Dehydro-D-gluconate [cytosol] + H+ [cytosol]. 5-Dehydro-D-gluconate transport via proton symport, reversible (periplasm), encoded by idnT [b4265].
- 5-Methylthio-D-ribose [cytosol] + H+ [cytosol] => 5-Methylthio-D-ribose [periplasm] + H+ [periplasm]. 5-Methylthio-D-ribose transport via proton symport (periplasm), no gene assigned.
- Acetoacetate [periplasm] + H+ [periplasm] <=> Acetoacetate [cytosol] + H+ [cytosol]. Acetoacetate transport via proton symport  (periplasm), encoded by atoE [b2223].
- Acetaldehyde [periplasm] <=> Acetaldehyde [cytosol]. Acetaldehyde reversible transport (periplasm), spontaneous (no gene).
- N-Acetyl-D-glucosamine [periplasm] + Phosphoenolpyruvate [cytosol] => N-Acetyl-D-glucosamine 6-phosphate [cytosol] + Pyruvate [cytosol]. N-Acetyl-D-glucosamine transport via PEP:Pyr PTS  (periplasm), encoded by (ptsI [b2416] and crr [b2417] and ptsH [b2415] and ptsG [b1101]) or (ptsH [b2415] and ptsI [b2416] and nagE [b0679]).
- N-Acetyl-D-mannosamine [periplasm] + Phosphoenolpyruvate [cytosol] => N-Acetyl-D-mannosamine 6-phosphate [cytosol] + Pyruvate [cytosol]. N-acetyl-D-mannosamine transport via PTS  (periplasm), encoded by ptsH [b2415] and manY [b1818] and ptsI [b2416] and manX [b1817] and manZ [b1819].
- N-Acetylmuramate [periplasm] + Phosphoenolpyruvate [cytosol] => N-acetylmuramate 6-phosphate [cytosol] + Pyruvate [cytosol]. N-acetylmuramate transport via PEP:Pyr PTS (periplasm), encoded by crr [b2417] and ptsI [b2416] and ptsH [b2415] and murP [b2429].
- N-Acetylneuraminate [periplasm] + H+ [periplasm] => N-Acetylneuraminate [cytosol] + H+ [cytosol]. N-acetylneuraminate proton symport (periplasm), encoded by nanT [b3224].
- O-Acetyl-L-serine [cytosol] => O-Acetyl-L-serine [periplasm]. O-Acetyl-L-serine export via facilitated transport, encoded by eamB [b2578] or eamA [b1533].
- Acetate [periplasm] + H+ [periplasm] <=> Acetate [cytosol] + H+ [cytosol]. Acetate reversible transport via proton symport (periplasm), encoded by satP [b0010].
- Acetate [periplasm] + Sodium [periplasm] => Acetate [cytosol] + Sodium [cytosol]. Na+/Acetate symport (periplasm), encoded by actP [b4067].
- Adenine [periplasm] + H+ [periplasm] <=> Adenine [cytosol] + H+ [cytosol]. Adenine transport via proton symport (reversible) (periplasm), encoded by xanP [b3654] or adeP [b3714] or adeQ [b3664].
- Adenosine [periplasm] + H+ [periplasm] => Adenosine [cytosol] + H+ [cytosol]. Adenosine transport in via proton symport (periplasm), encoded by nupG [b2964] or nupC [b2393].
- Adenosine [periplasm] + H+ [periplasm] <=> Adenosine [cytosol] + H+ [cytosol]. Adenosine transport in via proton symport (periplasm), encoded by xapB [b2406].
- Adenosylcobalamin [periplasm] + ATP [cytosol] + H2O [cytosol] => Adenosylcobalamin [cytosol] + ADP [cytosol] + H+ [cytosol] + Phosphate [cytosol]. Adenosylcobalamin transport via ABC system (periplasm), encoded by btuD [b1709] and btuF [b0158] and btuC [b1711].
- 2-Oxoglutarate [periplasm] + H+ [periplasm] <=> 2-Oxoglutarate [cytosol] + H+ [cytosol]. 2-oxoglutarate reversible transport via symport (periplasm), encoded by kgtP [b2587].
- D-Alanyl-D-alanine [periplasm] + ATP [cytosol] + H2O [cytosol] => ADP [cytosol] + D-Alanyl-D-alanine [cytosol] + H+ [cytosol] + Phosphate [cytosol]. D-alanyl-D-alanine (DalaDala) transport via ABC system (periplasm), encoded by (dppA [b3544] and dppC [b3542] and dppB [b3543] and dppF [b3540] and dppD [b3541]) or (ddpA [b1487] and ddpB [b1486] and ddpF [b1483] and ddpC [b1485] and ddpD [b1484]).
- Allantoin [periplasm] + H+ [periplasm] <=> Allantoin [cytosol] + H+ [cytosol]. Allantoin transport in via proton symport (periplasm), encoded by allW [b0511].
- D-Allose [periplasm] + ATP [cytosol] + H2O [cytosol] => ADP [cytosol] + D-Allose [cytosol] + H+ [cytosol] + Phosphate [cytosol]. D-allose transport via ABC system (periplasm), encoded by alsA [b4087] and alsB [b4088] and alsC [b4086].
- Aerobactin [periplasm] + ATP [cytosol] + H2O [cytosol] => ADP [cytosol] + Aerobactin [cytosol] + H+ [cytosol] + Phosphate [cytosol]. Aerobactin transport via ABC system (periplasm), encoded by fhuC [b0151] and fhuB [b0153] and fhuD [b0152].
- Arbutin [periplasm] + Phosphoenolpyruvate [cytosol] => Arbutin 6-phosphate [cytosol] + Pyruvate [cytosol]. Arbutin transport via PEP:Pyr PTS (periplasm), encoded by (bglF [b3722] and ptsI [b2416] and ptsH [b2415]) or (ascF [b2715] and ptsI [b2416] and ptsH [b2415]).
- L-Ascorbate [periplasm] + Phosphoenolpyruvate [cytosol] => L-ascorbate-6-phosphate [cytosol] + Pyruvate [cytosol]. L-ascorbate transport via PEP:Pyr PTS (periplasm), encoded by ulaC [b4195] and ulaA [b4193] and ptsH [b2415] and ptsI [b2416] and ulaB [b4194].
- L-Asparagine [periplasm] + H+ [periplasm] <=> L-Asparagine [cytosol] + H+ [cytosol]. L-asparagine reversible transport via proton symport (periplasm), encoded by ansP [b1453].
- Arsenite [cytosol] + ATP [cytosol] + H2O [cytosol] => ADP [cytosol] + Arsenite [periplasm] + H+ [cytosol] + Phosphate [cytosol]. Arsenite efflux via ATP hydrolysis (periplasm) (EC 3.6.3.16), encoded by arsB [b3502].
- L-Aspartate [periplasm] + ATP [cytosol] + H2O [cytosol] => ADP [cytosol] + L-Aspartate [cytosol] + H+ [cytosol] + Phosphate [cytosol]. L-aspartate transport via ABC system (periplasm) (EC 3.6.3.21), encoded by gltJ [b0654] and gltL [b0652] and gltI [b0655] and gltK [b0653].
- L-Aspartate [periplasm] <=> L-Aspartate [cytosol]. L-aspartate uptake via facillitated diffusion, encoded by dauA [b1206].
- L-Aspartate [periplasm] + Succinate [cytosol] <=> L-Aspartate [cytosol] + Succinate [periplasm]. Succinate:aspartate antiporter (periplasm), encoded by dcuA [b4138] or dcuB [b4123] or dcuC [b0621].
- Succinate [periplasm] <=> Succinate [cytosol]. Succinate transport via diffusion in (periplasm), encoded by dauA [b1206].
- Citrate [periplasm] + Succinate [cytosol] => Citrate [cytosol] + Succinate [periplasm]. Citrate transport via succinate antiport (periplasm), encoded by citT [b0612].
- Citrate [cytosol] + H+ [periplasm] => Citrate [periplasm] + H+ [cytosol]. Citrate transport out via proton antiport (periplasm), no gene assigned.
- 2 H+ [periplasm] + Succinate [periplasm] => 2 H+ [cytosol] + Succinate [cytosol]. Succinate transport via proton symport (2 H) (periplasm), encoded by dctA [b3528] or satP [b0010].
- Fumarate [periplasm] + Succinate [cytosol] <=> Fumarate [cytosol] + Succinate [periplasm]. Succinate:fumarate antiporter (periplasm), encoded by dcuB [b4123] or dcuC [b0621] or dcuA [b4138].
- Fumarate [periplasm] <=> Fumarate [cytosol]. Fumarate transport via diffusion in (periplasm), encoded by dauA [b1206].
- 3 H+ [periplasm] + Succinate [periplasm] => 3 H+ [cytosol] + Succinate [cytosol]. Succintate transport via proton symport (3 H) (periplasm), encoded by dcuB [b4123] or dcuA [b4138].
- L-Malate [periplasm] + Succinate [cytosol] <=> L-Malate [cytosol] + Succinate [periplasm]. Succinate:malate antiporter (periplasm), encoded by dcuA [b4138] or dcuB [b4123] or dcuC [b0621].
- H+ [periplasm] + L-Malate [cytosol] => H+ [cytosol] + L-Malate [periplasm]. L-malate transport out via proton antiport (periplasm), no gene assigned.
- 2 H+ [periplasm] + L-Malate [periplasm] => 2 H+ [cytosol] + L-Malate [cytosol]. Malate transport via proton symport (2 H) (periplasm), encoded by dctA [b3528].
- 3 H+ [periplasm] + L-Malate [periplasm] => 3 H+ [cytosol] + L-Malate [cytosol]. Malate transport via proton symport (3 H) (periplasm), encoded by dcuB [b4123] or dcuA [b4138].
- Succinate [cytosol] + D-tartrate [periplasm] <=> Succinate [periplasm] + D-tartrate [cytosol]. Succinate:D-tartrate antiporter (periplasm), encoded by dcuB [b4123].
- Succinate [cytosol] + L-tartrate [periplasm] <=> Succinate [periplasm] + L-tartrate [cytosol]. Tartrate/succinate antiporter (periplasm), encoded by ttdT [b3063].
- L-Aspartate [periplasm] + 2 H+ [periplasm] => L-Aspartate [cytosol] + 2 H+ [cytosol]. Aspartate transport via proton symport (2 H) (periplasm), encoded by dctA [b3528].
- L-Aspartate [periplasm] + 3 H+ [periplasm] => L-Aspartate [cytosol] + 3 H+ [cytosol]. L-asparate transport via proton symport (3 H) (periplasm), encoded by dcuA [b4138] or dcuB [b4123].
- L-Aspartate [periplasm] + H+ [periplasm] => L-Aspartate [cytosol] + H+ [cytosol]. L-aspartate transport in via proton symport (periplasm), encoded by gltP [b4077].
- Beta-Alanine [periplasm] + H+ [periplasm] => Beta-Alanine [cytosol] + H+ [cytosol]. Beta-alanine transport in via proton symport (periplasm), encoded by cycA [b4208].
- Biotin [periplasm] + H+ [periplasm] => Biotin [cytosol] + H+ [cytosol]. Biotin transport via proton symport (periplasm), no gene assigned.
- ATP [cytosol] + Butanesulfonate [periplasm] + H2O [cytosol] => ADP [cytosol] + Butanesulfonate [cytosol] + H+ [cytosol] + Phosphate [cytosol]. Butanesulfonate transport via ABC system (periplasm), encoded by (ssuC [b0934] and ssuB [b0933] and ssuA [b0936]) or (tauB [b0366] and tauA [b0365] and tauC [b0367]).
- Butyrate (n-C4:0) [periplasm] + H+ [periplasm] <=> Butyrate (n-C4:0) [cytosol] + H+ [cytosol]. Butyrate transport via proton symport, reversible (periplasm), encoded by atoE [b2223].
- ATP [cytosol] + Cobinamide [periplasm] + H2O [cytosol] => ADP [cytosol] + Cobinamide [cytosol] + H+ [cytosol] + Phosphate [cytosol]. Cobinamide transport via ABC system (uptake, periplasm) (EC 3.6.3.33), encoded by btuC [b1711] and btuF [b0158] and btuD [b1709].
- ATP [cytosol] + Cob(I)alamin [periplasm] + H2O [cytosol] => ADP [cytosol] + Cob(I)alamin [cytosol] + H+ [cytosol] + Phosphate [cytosol]. Cob(1)alamin transport via ABC system (periplasm) (EC 3.6.3.33), encoded by btuD [b1709] and btuF [b0158] and btuC [b1711].
- Cellobiose [extracellular space] + Phosphoenolpyruvate [cytosol] => 6-Phospho-beta-D-glucosyl-(1,4)-D-glucose [cytosol] + Pyruvate [cytosol]. Cellobiose transport via PEPPyr PTS, encoded by (ascF [b2715] and ptsI [b2416] and ptsH [b2415]) or (ptsI [b2416] and chbB [b1738] and chbC [b1737] and chbA [b1736] and ptsH [b2415]).
- ATP [cytosol] + Cys Gly [periplasm] + H2O [cytosol] => ADP [cytosol] + Cys Gly [cytosol] + H+ [cytosol] + Phosphate [cytosol]. L-Cysteinylglycine (Cys-Gly) transport via ABC system (periplasm), encoded by dppA [b3544] and dppC [b3542] and dppB [b3543] and dppF [b3540] and dppD [b3541].
- Methane [cytosol] => Methane [periplasm]. Methane Transport(periplasm), no gene assigned.
- Cholate c [cytosol] + H+ [periplasm] => Cholate c [periplasm] + H+ [cytosol]. Cholate transport via proton antiport, encoded by mdtM [b4337].
- N,N'-diacetylchitobiose [periplasm] + Phosphoenolpyruvate [cytosol] => Diacetylchitobiose-6-phosphate [cytosol] + Pyruvate [cytosol]. Chitobiose transport via PEP:Pyr PTS (periplasm), encoded by chbB [b1738] and chbC [b1737] and chbA [b1736] and ptsH [b2415] and ptsI [b2416].
- CO2 [periplasm] <=> CO2 [cytosol]. CO2 transporter via diffusion (periplasm), spontaneous (no gene).
- ATP [cytosol] + Coprogen [periplasm] + H2O [cytosol] => ADP [cytosol] + Coprogen [cytosol] + H+ [cytosol] + Phosphate [cytosol]. Coprogen transport via ABC system (periplasm), encoded by fhuC [b0151] and fhuB [b0153] and fhuD [b0152].
- ATP [cytosol] + L-Carnitine [periplasm] + H2O [cytosol] => ADP [cytosol] + L-Carnitine [cytosol] + H+ [cytosol] + Phosphate [cytosol]. L-carnitine transport via ABC system (periplasm), encoded by proX [b2679] and proV [b2677] and proW [b2678].
- L-Carnitine [periplasm] + H+ [periplasm] <=> L-Carnitine [cytosol] + H+ [cytosol]. L-carnitine outward transport (H+ antiport), encoded by proP [b4111].
- L-Carnitine [periplasm] + Gamma-butyrobetaine [cytosol] => L-Carnitine [cytosol] + Gamma-butyrobetaine [periplasm]. Carnitine/butyrobetaine antiporter (periplasm), encoded by caiT [b0040].
- Cytosine [periplasm] + H+ [periplasm] => Cytosine [cytosol] + H+ [cytosol]. Cytosine transport in via proton symport (periplasm), encoded by codB [b0336].
- ATP [cytosol] + Crotonobetaine [periplasm] + H2O [cytosol] => ADP [cytosol] + Crotonobetaine [cytosol] + H+ [cytosol] + Phosphate [cytosol]. Crotonobetaine transport via ABC system (periplasm), encoded by proW [b2678] and proV [b2677] and proX [b2679].
- Crotonobetaine [periplasm] + H+ [periplasm] <=> Crotonobetaine [cytosol] + H+ [cytosol]. Cronobetaine outward transport (H+ antiport), encoded by proP [b4111].
- Cu+ [cytosol] => Cu+ [periplasm]. Copper transport out via permease (no H+), encoded by mscL [b3291] or mscK [b0465] or ynaI [b1330] or ybdG [b0577] or mscM [b4159] or mscS [b2924] or ybiO [b0808].
- Cyanate [periplasm] + H+ [periplasm] => Cyanate [cytosol] + H+ [cytosol]. Cyanate transport via proton symport (periplasm), encoded by cynX [b0341].
- ATP [cytosol] + D-Cysteine [periplasm] + H2O [cytosol] => ADP [cytosol] + D-Cysteine [cytosol] + H+ [cytosol] + Phosphate [cytosol]. D-cysteine uptake via ABC system (periplasm), no gene assigned.
- L Cystine [cytosol] => L Cystine [periplasm]. Cystine efflux transport, encoded by yijE [b3943].
- Cytidine [periplasm] + H+ [periplasm] => Cytidine [cytosol] + H+ [cytosol]. Cytidine transport in via proton symport (periplasm), encoded by nupC [b2393] or nupG [b2964].
- Cytidine [periplasm] + H+ [periplasm] <=> Cytidine [cytosol] + H+ [cytosol]. Cytidine transport in via proton symport (periplasm), encoded by xapB [b2406].
- Deoxyadenosine [periplasm] + H+ [periplasm] => Deoxyadenosine [cytosol] + H+ [cytosol]. Deoxyadenosine transport in via proton symport (periplasm), encoded by nupC [b2393] or nupG [b2964].
- D-Alanine [periplasm] + H+ [periplasm] => D-Alanine [cytosol] + H+ [cytosol]. D-alanine transport in via proton symport (periplasm), encoded by cycA [b4208].
- Meso-2,6-Diaminoheptanedioate [periplasm] + ATP [cytosol] + H2O [cytosol] => Meso-2,6-Diaminoheptanedioate [cytosol] + ADP [cytosol] + H+ [cytosol] + Phosphate [cytosol]. M-diaminopimelic acid ABC transport (periplasm), no gene assigned.
- Deoxycytidine [periplasm] + H+ [periplasm] => Deoxycytidine [cytosol] + H+ [cytosol]. Deoxycytidine transport in via proton symport (periplasm), encoded by nupC [b2393] or nupG [b2964].
- 2-Dehydro-3-deoxy-D-gluconate [periplasm] + H+ [periplasm] <=> 2-Dehydro-3-deoxy-D-gluconate [cytosol] + H+ [cytosol]. 2-dehydro-3-deoxy-D-gluconate transport via proton symport, reversible (periplasm), encoded by kdgT [b3909].
- Deoxyguanosine [periplasm] + H+ [periplasm] => Deoxyguanosine [cytosol] + H+ [cytosol]. Deoxyguanosine transport in via proton symport (periplasm), encoded by nupG [b2964].
- Dihydroxyacetone [periplasm] <=> Dihydroxyacetone [cytosol]. Dihydroxyacetone transport via facilitated diffusion (periplasm), no gene assigned.
- 2,3-Dihydroxypropane-1-sulfonate [cytosol] => 2,3-Dihydroxypropane-1-sulfonate [periplasm]. 2,3-dihydroxypropane 1-sulfonate transporter, encoded by yihP [b3877].
- Deoxyinosine [periplasm] + H+ [periplasm] => Deoxyinosine [cytosol] + H+ [cytosol]. Deoxyinosine transport in via proton symport (periplasm), encoded by nupG [b2964].
- Dimethyl sulfoxide [periplasm] <=> Dimethyl sulfoxide [cytosol]. Dimethyl sulfoxide transport via diffusion (periplasm), spontaneous (no gene).
- H+ [periplasm] + D-Serine [periplasm] => H+ [cytosol] + D-Serine [cytosol]. D-serine transport in via proton symport (periplasm), encoded by cycA [b4208].
- Deoxyuridine [periplasm] + H+ [periplasm] => Deoxyuridine [cytosol] + H+ [cytosol]. Deoxyuridine transport in via proton symport (periplasm), encoded by nupC [b2393] or nupG [b2964].
- D-Xylonate [periplasm] <=> D-Xylonate [cytosol]. D-xylonate reversible tranposrt (periplasm), no gene assigned.
- H+ [periplasm] + D-Lactate [periplasm] <=> H+ [cytosol] + D-Lactate [cytosol]. D-lactate transport via proton symport (periplasm), encoded by lldP [b3603] or glcA [b2975].
- Ethanolamine [periplasm] + H+ [periplasm] => Ethanolamine [cytosol] + H+ [cytosol]. Ethanolamine transport in via proton symport, no gene assigned.
- ATP [cytosol] + Ethanesulfonate [periplasm] + H2O [cytosol] => ADP [cytosol] + Ethanesulfonate [cytosol] + H+ [cytosol] + Phosphate [cytosol]. Ethanesulfonate transport via ABC system (periplasm), encoded by ssuC [b0934] and ssuB [b0933] and ssuA [b0936].
- Ethanol [periplasm] <=> Ethanol [cytosol]. Ethanol reversible transport via diffusion (periplasm), spontaneous (no gene).
- D-Fructose 6-phosphate [periplasm] + 2 Phosphate [cytosol] => D-Fructose 6-phosphate [cytosol] + 2 Phosphate [periplasm]. Fructose-6-phosphate transport via phosphate antiport (periplasm), encoded by uhpT [b3666].
- FAD [cytosol] => FAD [periplasm]. FAD transporter, periplasm, encoded by yeeO [b1985].
- Formaldehyde [periplasm] <=> Formaldehyde [cytosol]. Formaldehyde transport via diffusion (periplasm), spontaneous (no gene).
- Enterochelin [cytosol] + H+ [periplasm] => Enterochelin [periplasm] + H+ [cytosol]. Enterochelin transport (secretion), encoded by entS [b0591].
- FMN [cytosol] => FMN [periplasm]. FMN transporter, periplasm, encoded by yeeO [b1985].